Fatty acid metabolism - Borrelia finlandensis
KEGG pathway bff01212
Organism: Borrelia finlandensis (Prokaryotes > Bacteria > Spirochaetota > Borreliella)
Derived from the reference map by orthology, which does not show that the pathway is active here.
Class: Pathway map

[Reactions]
- 3-Oxohexanoyl-CoA <=> Butanoyl-CoA + Acetyl-CoA. Acetyl-CoA + Butanoyl-CoA <=> CoA + 3-Oxohexanoyl-CoA (R01177, EC 2.3.1.9). Catalysed by acetyl-CoA C-acetyltransferase: QIA19_01070.
- Acetoacetyl-CoA <=> Acetyl-CoA. 2 Acetyl-CoA <=> CoA + Acetoacetyl-CoA (R00238, EC 2.3.1.9). Catalysed by acetyl-CoA C-acetyltransferase: QIA19_01070.
- Hexadecanoic acid => Palmitoyl-CoA. ATP + Hexadecanoic acid + CoA <=> AMP + Palmitoyl-CoA + Diphosphate (R01280, EC 6.2.1.3). Catalysed by long-chain-fatty-acid---CoA ligase: QIA19_01210, QIA19_03490.

[Modules complete in this genome]
- beta-Oxidation, acyl-CoA synthesis (M00086)
